One subsystem of bin_38 (msysbio/microbetag), a genome-scale metabolic model of an organism or community that the file does not name: 10 reactions and 6 genes.
The model file names no subsystems; reactions are grouped by the subsystem or pathway that their identifiers have in BiGG, VMH, KEGG or MetaCyc, so a group may be only a fragment of its pathway.

reaction | equation | compartment | EC | gene rule | PMID
D-ribulose 5-phosphate formate-lyase (L-3,4-dihydroxybutan-2-one 4-phosphate-forming) | D-Ribulose5-phosphate => Formate + 3-4-dihydroxy-2-butanone4-phosphate + H+ | cytosol | 4.1.99.12 | bin_38.peg.2787 | -
5-amino-6-(D-ribitylamino)uracil butanedionetransferase | 4--1-D-Ribitylamino-5-aminouracil + 3-4-dihydroxy-2-butanone4-phosphate => 6-7-Dimethyl-8--1-D-ribityllumazine + 2 H2O + Phosphate + H+ | cytosol | 2.5.1.78 | bin_38.peg.2788 | -
6,7-Dimethyl-8-(1-D-ribityl)lumazine:6,7-dimethyl-8-(1-D-ribityl)lumazine 2,3-butanediyltransferase | H+ + 2 6-7-Dimethyl-8--1-D-ribityllumazine => Riboflavin + 4--1-D-Ribitylamino-5-aminouracil | cytosol | 2.5.1.9 | bin_38.peg.2786 | -
ATP:riboflavin 5'-phosphotransferase | Riboflavin + ATP => FMN + ADP + H+ | cytosol | 2.7.1.26 | bin_38.peg.429 | -
ATP:FMN adenylyltransferase | ATP + FMN => PPi + FAD | cytosol | 2.7.7.2 | bin_38.peg.429 | -
GTP 7,8-8,9-dihydrolase (diphosphate-forming) | 3 H2O + GTP => 2,5-Diamino-6-(5'-phosphoribosylamino)-4-pyrimidineone + PPi + Formate + 3 H+ | cytosol | 3.5.4.25 | bin_38.peg.2787 or bin_38.peg.1871 | -
2,5-Diamino-6-hydroxy-4-(5-phosphoribosylamino)-pyrimidine 2-aminohydrolase | H2O + H+ + 2,5-Diamino-6-(5'-phosphoribosylamino)-4-pyrimidineone => 5-Amino-6--5-phosphoribosylaminouracil + NH3 | cytosol | 3.5.4.26 | bin_38.peg.2785 | -
5-amino-6-(5-phosphoribitylamino)uracil:NADP+ 1'-oxidoreductase | 5-Amino-6--5-phosphoribitylaminouracil + NADP <=> NADPH + H+ + 5-Amino-6--5-phosphoribosylaminouracil | cytosol | 1.1.1.193 | bin_38.peg.2785 | -
2,5-diamino-6-(5-phospho-D-ribitylamino)pyrimidin-4(3H)-one:NAD+ 1'-oxidoreductase | NADH + H+ + 2,5-Diamino-6-(5'-phosphoribosylamino)-4-pyrimidineone => NAD + 2,5-diamino-6-ribitylamino-4(3H)-pyrimidinone 5'-phosphate | cytosol | 1.1.1.302 | - | -
2,5-diamino-6-ribitylamino-4(3H)-pyrimidinone 5'-phosphate deaminase | 2,5-diamino-6-ribitylamino-4(3H)-pyrimidinone 5'-phosphate + H2O + H+ => NH3 + 5-Amino-6--5-phosphoribitylaminouracil | cytosol | 3.5.4.- | bin_38.peg.2785 | -

Subsystem: Riboflavin metabolism